One subsystem of Stanieria-Cyanosphaera (paromita98/RECONSTRUCTION-OF-GENOME-SCALE-METABOLIC-MODEL), a genome-scale metabolic model of Stanieria cyanosphaera: 21 reactions and 5 genes.

reaction | equation | compartment | EC | gene rule | PMID
L-Leucine:2-oxoglutarate aminotransferase | 2-Oxoglutarate + L-Leucine <-> L-Glutamate + 4MOP | cytosol | 2.6.1.42 | NC_019748_1_2667299_2668189 | -
L-Valine:2-oxoglutarate aminotransferase | 2-Oxoglutarate + L-Valine <-> L-Glutamate + 3-Methyl-2-oxobutanoate | cytosol | 2.6.1.42 | NC_019748_1_2667299_2668189 | -
L-Isoleucine:2-oxoglutarate aminotransferase | 2-Oxoglutarate + L-Isoleucine <-> L-Glutamate + 3MOP | cytosol | 2.6.1.42 | NC_019748_1_2667299_2668189 | -
(R)-2,3-Dihydroxy-3-methylbutanoate:NADP+ oxidoreductase (isomerizing) | NADP + (2R)-2,3-dihydroxy-3-methylbutanoate <-> H+ + NADPH + (2S)-2-hydroxy-2-methyl-3-oxobutanoate | cytosol | 1.1.1.86, 1.1.1.89 | NC_019748_1_3684921_3683935 | -
(S)-2-Acetolactate pyruvate-lyase (carboxylating) | TPP + (2S)-2-hydroxy-2-methyl-3-oxobutanoate <-> Pyruvate + 2-Hydroxyethyl-ThPP | cytosol | 2.2.1.6, 4.1.3.18 | NC_019748_1_4818398_4820080 or NC_019748_1_751709_750123 | -
pyruvate:pyruvate acetaldehydetransferase (decarboxylating) | H+ + 2 Pyruvate -> CO2 + ALCTT | cytosol | 2.2.1.6, 4.1.3.18 | NC_019748_1_4818398_4820080 or NC_019748_1_751709_750123 | -
2-Acetolactate pyruvate-lyase (carboxylating) | ALCTT + TPP <-> Pyruvate + 2-Hydroxyethyl-ThPP | cytosol | 2.2.1.6, 4.1.3.18 | NC_019748_1_4818398_4820080 or NC_019748_1_751709_750123 | -
pyruvate:thiamin diphosphate acetaldehydetransferase (decarboxylating) | H+ + Pyruvate + TPP -> CO2 + 2-Hydroxyethyl-ThPP | cytosol | 2.2.1.6, 4.1.3.18 | NC_019748_1_4818398_4820080 or NC_019748_1_751709_750123 | -
(S)-2-Aceto-2-hydroxybutanoate pyruvate-lyase (carboxylating) | 2-Hydroxyethyl-ThPP + 2-Oxobutyrate <-> TPP + 2-Aceto-2-hydroxybutanoate | cytosol | 2.2.1.6, 4.1.3.18 | NC_019748_1_4818398_4820080 or NC_019748_1_751709_750123 | -
(S)-2-Aceto-2-hydroxybutanoate:NADP+ oxidoreductase (isomerizing) | 2-Aceto-2-hydroxybutanoate <-> (R)-3-Hydroxy-3-methyl-2-oxopentanoate | cytosol | 1.1.1.86, 1.1.1.89 | NC_019748_1_3684921_3683935 | -
(R)-2,3-Dihydroxy-3-methylpentanoate:NADP+ oxidoreductase (isomerizing) | NADP + 2,3-Dihydroxy-3-methylvalerate <-> H+ + NADPH + (R)-3-Hydroxy-3-methyl-2-oxopentanoate | cytosol | 1.1.1.86, 1.1.1.89 | NC_019748_1_3684921_3683935 | -
ketol-acid reductoisomerase (2-Acetolactate) | H+ + NADPH + 2-Aceto-2-hydroxybutanoate <-> NADP + 2,3-Dihydroxy-3-methylvalerate | cytosol | 1.1.1.86, 1.1.1.89 | NC_019748_1_3684921_3683935 | -
(R)-2,3-Dihydroxy-3-methylpentanoate hydro-lyase | 2,3-Dihydroxy-3-methylvalerate -> H2O + 3MOP | cytosol | 4.2.1.9 | NC_019748_1_2882904_2881231 | -
dihydroxy-acid dehydratase (2,3-dihydroxy-3-methylpentanoate) | 2,3-Dihydroxy-3-methylvalerate -> H2O + (R)-2-Oxo-3-methylpentanoate | cytosol | 4.2.1.9 | NC_019748_1_2882904_2881231 | -
pyruvate:2-oxobutanoate acetaldehydetransferase (decarboxylating) | H+ + Pyruvate + 2-Oxobutyrate -> CO2 + 2-Aceto-2-hydroxybutanoate | cytosol | 2.2.1.6, 4.1.3.18 | NC_019748_1_4818398_4820080 or NC_019748_1_751709_750123 | -
pyruvate:pyruvate acetaldehydetransferase (decarboxylating) | H+ + 2 Pyruvate -> CO2 + (2S)-2-hydroxy-2-methyl-3-oxobutanoate | cytosol | 2.2.1.6, 4.1.3.18 | NC_019748_1_4818398_4820080 or NC_019748_1_751709_750123 | -
(S)-2-Acetolactate methylmutase | (2S)-2-hydroxy-2-methyl-3-oxobutanoate <-> 2-Oxo-3-hydroxyisovalerate | cytosol | 1.1.1.86, 1.1.1.89 | NC_019748_1_3684921_3683935 | -
(R)-2,3-Dihydroxy-3-methylbutanoate:NADP+ oxidoreductase (isomerizing) | NADP + 2,3-Dihydroxy-isovalerate <-> H+ + NADPH + 2-Oxo-3-hydroxyisovalerate | cytosol | 1.1.1.86, 1.1.1.89 | NC_019748_1_3684921_3683935 | -
2,3-Dihydroxy-3-methylbutanoate:NADP+ oxidoreductase (isomerizing) | H+ + ALCTT + NADPH -> NADP + 2,3-Dihydroxy-isovalerate | cytosol | 1.1.1.86, 1.1.1.89 | NC_019748_1_3684921_3683935 | -
2,3-Dihydroxy-3-methylbutanoate hydro-lyase | 2,3-Dihydroxy-isovalerate -> H2O + 3-Methyl-2-oxobutanoate | cytosol | 4.2.1.9 | NC_019748_1_2882904_2881231 | -
(R)-2,3-Dihydroxy-3-methylbutanoate hydro-lyase | (2R)-2,3-dihydroxy-3-methylbutanoate -> H2O + 3-Methyl-2-oxobutanoate | cytosol | 4.2.1.9 | NC_019748_1_2882904_2881231 | -

Genes: NC_019748_1_4818398_4820080, NC_019748_1_751709_750123, NC_019748_1_2667299_2668189, NC_019748_1_2882904_2881231, NC_019748_1_3684921_3683935

Subsystem: L-valine biosynthesis